A KEGG organism pathway
Organism: Providencia stuartii BE2467 (Prokaryotes > Bacteria > Enterobacteria > Providencia)
The steps and any description are KEGG's general ones. This genome's genes are matched to them by orthology.
Only part of this genome's gene assignments is listed here.

Interactions and regulation (reference wiring, genes placed by orthology)
  Key: -> activation, -| inhibition, => induced expression, =| repressed expression, --- binding, -+- dissociation, ..> indirect effect, -/- lost interaction, ... state change.
  BGK56_08660 [luxS] is linked to R-THMF (relation type not given)

Genes
  BGK56_03410: GTP cyclohydrolase II [K01497; EC 3.5.4.25]
  BGK56_01510: 3-deoxy-7-phosphoheptulonate synthase [K01626; EC 2.5.1.54]
  BGK56_08620: 3-deoxy-7-phosphoheptulonate synthase [K01626; EC 2.5.1.54]
  BGK56_18675: 3-deoxy-7-phosphoheptulonate synthase [K01626; EC 2.5.1.54]
  BGK56_03490: anthranilate synthase component I [K01657; EC 4.1.3.27]
  BGK56_03495: anthranilate synthase component II [K01658; EC 4.1.3.27]
  BGK56_07165: long-chain fatty acid--CoA ligase [K01897; EC 6.2.1.3]
  livF (BGK56_16180): branched-chain amino acid transport system ATP-binding protein [K01996]
  BGK56_16170: high-affinity branched-chain amino acid ABC transporter permease LivM [K01998]
  BGK56_16160: leucine ABC transporter subunit substrate-binding protein LivK [K01999]
  BGK56_15645: peptide ABC transporter substrate-binding protein [K02035]
  BGK56_03190: ABC transporter ATP-binding protein [K02052]
  BGK56_11595: ABC transporter ATP-binding protein [K02052]
  BGK56_07055: preprotein translocase subunit SecA [K03070; EC 7.4.2.8]
  BGK56_08645: signal recognition particle protein [K03106; EC 3.6.5.4]
  BGK56_16130: signal recognition particle-docking protein FtsY [K03110]
  BGK56_08660: S-ribosylhomocysteine lyase [K07173; EC 4.4.1.21]
  BGK56_14965: two-component system sensor histidine kinase QseC [K07645; EC 2.7.13.3]
  BGK56_06425: two-component sensor histidine kinase [K07711; EC 2.7.13.3]
  BGK56_09975: riboflavin biosynthesis protein RibD [K11752; EC 3.5.4.26, 1.1.1.193]
  oppB (BGK56_03585): oligopeptide transport system permease protein [K15581]
  BGK56_03575: oligopeptide ABC transporter ATP-binding protein OppD [K15583]
  BGK56_11220: multidrug efflux protein [K18307]

The pathway described above: Quorum sensing - Providencia stuartii BE2467
KEGG pathway psta02024
Class: Cellular Processes > Cellular community - prokaryotes
